L_salivarius (behzadk/ParaGEM): Pyrimidine metabolism
Organism: an organism or community that the file does not name
3 reactions and 2 genes.
The model file names no subsystems; reactions are grouped by the subsystem or pathway that their identifiers have in BiGG, VMH, KEGG or MetaCyc, so a group may be only a fragment of its pathway.

reaction | equation | compartment | EC | gene rule | PMID
DCMP deaminase | DCMP + H+ + H2O <=> DUMP + Ammonium | cytosol | 3.5.4.12 | KRM70950_1 | -
ITP:cytidine 5'-phosphotransferase | Cytidine + ITP => CMP + H+ + IDP | cytosol | 2.7.1.48 | KRM70887_1 | -
Uridine kinase (ITP:Uridine) | ITP + Uridine => H+ + IDP + UMP | cytosol | 2.7.1.48 | KRM70887_1 | -